One subsystem of filtered-Reactions.tbl (DriesClose/Validation-PaRMMoSaHN), a genome-scale metabolic model of an organism or community that the file does not name: 13 reactions and 12 genes.

- Phosphate + Adenosine <=> Adenine + Ribose 1-phosphate in the cytosol. Adenosine:phosphate alpha-D-ribosyltransferase (EC 2.4.2.1), encoded by OCPOBL_14015 or OCPOBL_15865.
- Phosphate + Deoxyadenosine <=> Adenine + deoxyribose-1-phosphate in the cytosol. Deoxyadenosine:orthophosphate ribosyltransferase (EC 2.4.2.1), encoded by OCPOBL_14015 or OCPOBL_15865.
- Phosphate + Deoxyguanosine <=> Guanine + deoxyribose-1-phosphate in the cytosol. Deoxyguanosine:orthophosphate ribosyltransferase (EC 2.4.2.1), encoded by OCPOBL_14015 or OCPOBL_15865.
- Phosphate + Guanosine <=> Ribose 1-phosphate + Guanine in the cytosol. guanosine:phosphate alpha-D-ribosyltransferase (EC 2.4.2.1), encoded by OCPOBL_14015 or OCPOBL_15865.
- Phosphate + Inosine <=> Ribose 1-phosphate + HYXN in the cytosol. inosine:phosphate alpha-D-ribosyltransferase (EC 2.4.2.1), encoded by OCPOBL_14015 or OCPOBL_15865.
- H2O + NAD + HYXN <=> H+ + NADH + XAN in the cytosol. hypoxanthine:NAD+ oxidoreductase (EC 1.17.1.4, 1.1.1.204), encoded by (OCPOBL_03410 or OCPOBL_11555 or OCPOBL_23970 or OCPOBL_26875 or OCPOBL_28685) and OCPOBL_03415 and (OCPOBL_03420 or OCPOBL_11565 or OCPOBL_16630 or OCPOBL_26880).
- H2O + NAD + XAN <=> H+ + NADH + Urate in the cytosol. xanthine:NAD+ oxidoreductase (EC 1.17.1.4, 1.1.1.204), encoded by (OCPOBL_03410 or OCPOBL_11555 or OCPOBL_23970 or OCPOBL_26875 or OCPOBL_28685) and OCPOBL_03415 and OCPOBL_16630.
- Phosphate + Deoxyinosine <=> HYXN + deoxyribose-1-phosphate in the cytosol. Deoxyinosine:orthophosphate ribosyltransferase (EC 2.4.2.1), encoded by OCPOBL_14015 or OCPOBL_15865.
- Phosphate + Deoxyuridine <=> Uracil + deoxyribose-1-phosphate in the cytosol. deoxyuridine:orthophosphate 2-deoxy-D-ribosyltransferase (EC 2.4.2.1), encoded by OCPOBL_14015 or OCPOBL_15865.
- Phosphate + Nebularine <=> Ribose 1-phosphate + Purine in the cytosol. purine-nucleoside:phosphate ribosyltransferase (EC 2.4.2.1), encoded by OCPOBL_14015 or OCPOBL_15865.
- Phosphate + N-Ribosylnicotinamide => H+ + Ribose 1-phosphate + Nicotinamide in the cytosol. N-Ribosylnicotinamide:orthophosphate ribosyltransferase (EC 2.4.2.1), encoded by OCPOBL_14015 or OCPOBL_15865.
- Phosphate + Nicotinate D-ribonucleoside => H+ + Ribose 1-phosphate + Niacin in the cytosol. Nicotinate D-ribonucleoside:orthophosphate ribosyltransferase (EC 2.4.2.1), encoded by OCPOBL_14015 or OCPOBL_15865.
- Phosphate + Xanthosine => Ribose 1-phosphate + XAN in the cytosol. Xanthosine:orthophosphate ribosyltransferase (EC 2.4.2.1), encoded by OCPOBL_14015 or OCPOBL_15865.

Genes: OCPOBL_14015, OCPOBL_15865, OCPOBL_03410, OCPOBL_11555, OCPOBL_23970, OCPOBL_26875, OCPOBL_28685, OCPOBL_03415, OCPOBL_03420, OCPOBL_11565, OCPOBL_16630, OCPOBL_26880

Subsystem: inosine 5'-phosphate degradation